Pathway: Biosynthesis of secondary metabolites - Burkholderia thailandensis 2002721643 (part 3 of 3)
KEGG pathway bthl01110
Organism: Burkholderia thailandensis 2002721643 (Prokaryotes > Bacteria > Betaproteobacteria > Burkholderia)
Genes are placed on KEGG's reference pathway by orthology. The organism may not use every step.

Further reactions:
* L-Glutamate 5-semialdehyde <=> L-Glutamyl 5-phosphate. L-Glutamate 5-semialdehyde + Orthophosphate + NADP+ <=> L-Glutamyl 5-phosphate + NADPH + H+ (R03313, EC 1.2.1.41). Catalysed by glutamate-5-semialdehyde dehydrogenase: proA (BG87_1104).
* N-Acetyl-L-glutamate 5-semialdehyde <=> N-Acetyl-L-glutamate 5-phosphate. N-Acetyl-L-glutamate 5-semialdehyde + Orthophosphate + NADP+ <=> N-Acetyl-L-glutamate 5-phosphate + NADPH + H+ (R03443, EC 1.2.1.38). Catalysed by N-acetyl-gamma-glutamyl-phosphate reductase: argC (BG87_771).
* S-Adenosylmethioninamine + Putrescine <=> Spermidine. S-Adenosylmethioninamine + Putrescine <=> 5'-Methylthioadenosine + Spermidine (R01920, EC 2.5.1.16). Catalysed by spermidine synthase: BG87_1085, BG87_3998.
* sn-Glycerol 3-phosphate <=> Glycerone phosphate. sn-Glycerol 3-phosphate + NAD+ <=> Glycerone phosphate + NADH + H+ (R00842, EC 1.1.1.94). Catalysed by glycerol-3-phosphate dehydrogenase (NAD(P)+): BG87_123.
* sn-Glycerol 3-phosphate <=> Glycerone phosphate. sn-Glycerol 3-phosphate + NADP+ <=> Glycerone phosphate + NADPH + H+ (R00844, EC 1.1.1.94). Catalysed by glycerol-3-phosphate dehydrogenase (NAD(P)+): BG87_123.
* sn-Glycerol 3-phosphate <=> Glycerone phosphate. sn-Glycerol 3-phosphate + FAD <=> Glycerone phosphate + FADH2 (R00848, EC 1.1.5.3). Catalysed by glycerol-3-phosphate dehydrogenase: BG87_3294.
* sn-Glycerol 3-phosphate <=> 1-Acyl-sn-glycerol 3-phosphate. Acyl phosphate + sn-Glycerol 3-phosphate <=> 1-Acyl-sn-glycerol 3-phosphate + Orthophosphate (R12241, EC 2.3.1.275). Catalysed by acyl phosphate:glycerol-3-phosphate acyltransferase: plsY (BG87_3167).
* D-Ribulose 5-phosphate <=> D-Xylulose 5-phosphate (R01529, EC 5.1.3.1). Catalysed by ribulose-phosphate 3-epimerase: rpe (BG87_978).
* 2-Polyprenyl-6-methoxyphenol <=> 2-Polyprenyl-6-methoxy-1,4-benzoquinone. 2-Polyprenyl-6-methoxyphenol + Oxygen <=> 2-Polyprenyl-6-methoxy-1,4-benzoquinone + H2O (R08773, EC 1.14.13.-). Catalysed by 2-octaprenyl-6-methoxyphenol hydroxylase: BG87_1142.
* 2-Polyprenyl-6-methoxy-1,4-benzoquinone <=> 2-Polyprenyl-3-methyl-6-methoxy-1,4-benzoquinone. 2-Polyprenyl-6-methoxy-1,4-benzoquinone + S-Adenosyl-L-methionine <=> 2-Polyprenyl-3-methyl-6-methoxy-1,4-benzoquinone + S-Adenosyl-L-homocysteine (R08774). Catalysed by demethylmenaquinone methyltransferase / 2-methoxy-6-polyprenyl-1,4-benzoquinol methylase: BG87_3339.
* 2-Polyprenyl-3-methyl-6-methoxy-1,4-benzoquinone <=> 2-Polyprenyl-3-methyl-5-hydroxy-6-methoxy-1,4-benzoquinone. 2-Polyprenyl-3-methyl-6-methoxy-1,4-benzoquinone + Reduced acceptor + Oxygen <=> 2-Polyprenyl-3-methyl-5-hydroxy-6-methoxy-1,4-benzoquinone + Acceptor + H2O (R08775, EC 1.14.13.-). Catalysed by 3-demethoxyubiquinol 3-hydroxylase: BG87_1001.
* D-Fructose 6-phosphate <=> D-Fructose 1,6-bisphosphate. ATP + D-Fructose 6-phosphate <=> ADP + D-Fructose 1,6-bisphosphate (R00756, EC 2.7.1.11). Catalysed by 6-phosphofructokinase 2: BG87_5540.
* D-Fructose 1,6-bisphosphate <=> Glycerone phosphate + D-Glyceraldehyde 3-phosphate (R01068, EC 4.1.2.13). Catalysed by fructose-bisphosphate aldolase, class II: fba (BG87_3231).
* D-Glyceraldehyde 3-phosphate <=> Glycerone phosphate (R01015, EC 5.3.1.1). Catalysed by triosephosphate isomerase (TIM): tpiA (BG87_2834).
* D-Glyceraldehyde 3-phosphate <=> 3-Phospho-D-glyceroyl phosphate. D-Glyceraldehyde 3-phosphate + Orthophosphate + NAD+ <=> 3-Phospho-D-glyceroyl phosphate + NADH + H+ (R01061, EC 1.2.1.12). Catalysed by glyceraldehyde 3-phosphate dehydrogenase (phosphorylating): gap (BG87_1087).
* D-Glyceraldehyde 3-phosphate + D-Fructose 6-phosphate <=> D-Erythrose 4-phosphate + D-Xylulose 5-phosphate. D-Fructose 6-phosphate + D-Glyceraldehyde 3-phosphate <=> D-Erythrose 4-phosphate + D-Xylulose 5-phosphate (R01067, EC 2.2.1.1). Catalysed by transketolase: tkt (BG87_1086), BG87_1871, BG87_1872.
* D-Glyceraldehyde 3-phosphate + Sedoheptulose 7-phosphate <=> D-Xylulose 5-phosphate + D-Ribose 5-phosphate. Sedoheptulose 7-phosphate + D-Glyceraldehyde 3-phosphate <=> D-Ribose 5-phosphate + D-Xylulose 5-phosphate (R01641, EC 2.2.1.1). Catalysed by transketolase: tkt, BG87_1871, BG87_1872.
* D-Ribose 5-phosphate <=> 5-Phospho-alpha-D-ribose 1-diphosphate. ATP + D-Ribose 5-phosphate <=> AMP + 5-Phospho-alpha-D-ribose 1-diphosphate (R01049, EC 2.7.6.1). Catalysed by ribose-phosphate pyrophosphokinase: prs (BG87_3660), prs (BG87_69).
* D-Ribose 5-phosphate <=> D-Ribulose 5-phosphate (R01056, EC 5.3.1.6). Catalysed by ribose 5-phosphate isomerase A: rpiA (BG87_2412).
* D-Glyceraldehyde 3-phosphate + Sedoheptulose 7-phosphate <=> D-Erythrose 4-phosphate + D-Fructose 6-phosphate. Sedoheptulose 7-phosphate + D-Glyceraldehyde 3-phosphate <=> D-Erythrose 4-phosphate + D-Fructose 6-phosphate (R08575, EC 2.2.1.2). Catalysed by transaldolase: tal (BG87_2933).
* D-Fructose 6-phosphate <=> D-Fructose 1,6-bisphosphate. D-Fructose 1,6-bisphosphate + H2O <=> D-Fructose 6-phosphate + Orthophosphate (R00762, EC 3.1.3.11). Catalysed by fructose-1,6-bisphosphatase I: BG87_1503.
* L-2-Aminoadipate <=> 2-Oxoadipate. L-2-Aminoadipate + 2-Oxoglutarate <=> 2-Oxoadipate + L-Glutamate (R01939, EC 2.6.1.39). Catalysed by 2-aminoadipate transaminase: BG87_2944, BG87_3641.
* 2-Oxoadipate <=> Glutaryl-CoA. 2-Oxoadipate + CoA + NAD+ <=> Glutaryl-CoA + CO2 + NADH + H+ (R01933, EC 1.2.1.-). Catalysed by dihydrolipoyl dehydrogenase: lpdA; 2-oxoglutarate dehydrogenase E2 component (dihydrolipoamide succinyltransferase): sucB.
* Glutaryl-CoA <=> Crotonoyl-CoA. Glutaryl-CoA + Electron-transferring flavoprotein <=> Crotonoyl-CoA + Reduced electron-transferring flavoprotein + CO2 (R02488, EC 1.3.8.6). Catalysed by glutaryl-CoA dehydrogenase: BG87_1278.
* Indole <=> L-Tryptophan. L-Serine + Indole <=> L-Tryptophan + H2O (R00674, EC 4.2.1.20). Catalysed by tryptophan synthase alpha chain: trpA; tryptophan synthase beta chain: trpB.
* L-Arginine <=> L-Citrulline. L-Arginine + H2O <=> L-Citrulline + Ammonia (R00552, EC 3.5.3.6). Catalysed by arginine deiminase: arcA (BG87_2284).
* L-Arginine <=> Agmatine. L-Arginine <=> Agmatine + CO2 (R00566, EC 4.1.1.19). Catalysed by arginine decarboxylase: BG87_3037.
* Agmatine <=> Putrescine. Agmatine + H2O <=> Putrescine + Urea (R01157, EC 3.5.3.11). Catalysed by agmatinase: speB (BG87_4681).
* Isocitrate <=> Oxalosuccinate. Isocitrate + NADP+ <=> Oxalosuccinate + NADPH + H+ (R01899, EC 1.1.1.42). Catalysed by isocitrate dehydrogenase: icd (BG87_3136).
* Oxalosuccinate <=> 2-Oxoglutarate. Oxalosuccinate <=> 2-Oxoglutarate + CO2 (R00268, EC 1.1.1.42). Catalysed by isocitrate dehydrogenase: icd.
* (S)-Malate <=> Fumarate. (S)-Malate <=> Fumarate + H2O (R01082, EC 4.2.1.2). Catalysed by fumarate hydratase, class I: BG87_4755; fumarate hydratase, class II: fumC (BG87_1583).
* D-Glucose 1-phosphate <=> alpha-D-Glucose 6-phosphate (R00959, EC 5.4.2.2). Catalysed by phosphomannomutase / phosphoglucomutase: BG87_1385.
* alpha-D-Glucose 6-phosphate <=> beta-D-Glucose 6-phosphate (R02739, EC 5.3.1.9). Catalysed by glucose-6-phosphate isomerase: BG87_2036.
* beta-D-Glucose 6-phosphate <=> D-Glucono-1,5-lactone 6-phosphate. beta-D-Glucose 6-phosphate + NADP+ <=> D-Glucono-1,5-lactone 6-phosphate + NADPH + H+ (R02736, EC 1.1.1.363, 1.1.1.49). Catalysed by glucose-6-phosphate 1-dehydrogenase: zwf (BG87_1450).
* D-Glucono-1,5-lactone 6-phosphate <=> 6-Phospho-D-gluconate. D-Glucono-1,5-lactone 6-phosphate + H2O <=> 6-Phospho-D-gluconate (R02035, EC 3.1.1.31). Catalysed by 6-phosphogluconolactonase: pgl (BG87_1448); 6-phosphogluconolactonase: BG87_2920.
* 6-Phospho-D-gluconate <=> D-Ribulose 5-phosphate. 6-Phospho-D-gluconate + NADP+ <=> D-Ribulose 5-phosphate + CO2 + NADPH + H+ (R01528, EC 1.1.1.44). Catalysed by 6-phosphogluconate dehydrogenase: gnd (BG87_3378).
* 6-Phospho-D-gluconate <=> D-Ribulose 5-phosphate. 6-Phospho-D-gluconate + NAD+ <=> D-Ribulose 5-phosphate + CO2 + NADH + H+ (R10221, EC 1.1.1.343). Catalysed by 6-phosphogluconate dehydrogenase: gnd.
* beta-D-Glucose 6-phosphate <=> D-Glucono-1,5-lactone 6-phosphate. beta-D-Glucose 6-phosphate + NAD+ <=> D-Glucono-1,5-lactone 6-phosphate + NADH + H+ (R10907, EC 1.1.1.363). Catalysed by glucose-6-phosphate 1-dehydrogenase: zwf.
* alpha-D-Glucose 6-phosphate <=> beta-D-Fructose 6-phosphate (R02740, EC 5.3.1.9). Catalysed by glucose-6-phosphate isomerase: BG87_2036.
* alpha-D-Glucose 6-phosphate <=> D-Fructose 6-phosphate (R13199, EC 5.3.1.9). Catalysed by glucose-6-phosphate isomerase: BG87_2036.
* D-Glucose 1-phosphate <=> D-Glucose 6-phosphate (R08639, EC 5.4.2.2). Catalysed by phosphomannomutase / phosphoglucomutase: BG87_1385.
* D-Glucose 6-phosphate <=> D-Glucose. ATP + D-Glucose <=> ADP + D-Glucose 6-phosphate (R00299, EC 2.7.1.2). Catalysed by glucokinase: glk (BG87_1447).
* D-Glucose <=> D-Glucono-1,5-lactone. D-Glucose + Quinone <=> D-Glucono-1,5-lactone + Hydroquinone (R00305, EC 1.1.5.9). Catalysed by glucose dehydrogenase: BG87_4159.
* D-Gluconic acid <=> 6-Phospho-D-gluconate. ATP + D-Gluconic acid <=> ADP + 6-Phospho-D-gluconate (R01737, EC 2.7.1.12). Catalysed by gluconokinase: BG87_1110, BG87_5475.
* D-Glucose 6-phosphate <=> D-Fructose 6-phosphate (R00771, EC 5.3.1.9). Catalysed by glucose-6-phosphate isomerase: BG87_2036.
* 1D-myo-Inositol 3-phosphate <=> myo-Inositol. 1D-myo-Inositol 3-phosphate + H2O <=> myo-Inositol + Orthophosphate (R01187, EC 3.1.3.25). Catalysed by myo-inositol-1(or 4)-monophosphatase: BG87_1843.
* myo-Inositol <=> 2,4,6/3,5-Pentahydroxycyclohexanone. myo-Inositol + NAD+ <=> 2,4,6/3,5-Pentahydroxycyclohexanone + NADH + H+ (R01183, EC 1.1.1.18). Catalysed by myo-inositol 2-dehydrogenase / D-chiro-inositol 1-dehydrogenase: BG87_2534, iolG (BG87_2535).
* Starch <=> D-Glucose 1-phosphate. Starch + Orthophosphate <=> Amylose + D-Glucose 1-phosphate (R02111, EC 2.4.1.1). Catalysed by glycogen phosphorylase: glgP (BG87_3685).
* alpha,alpha-Trehalose <=> D-Glucose. alpha,alpha-Trehalose + H2O <=> 2 D-Glucose (R00010, EC 3.2.1.28). Catalysed by alpha,alpha-trehalase: BG87_4496.
* L-Homoserine <=> O-Succinyl-L-homoserine. Succinyl-CoA + L-Homoserine <=> CoA + O-Succinyl-L-homoserine (R01777, EC 2.3.1.46). Catalysed by homoserine O-acetyltransferase/O-succinyltransferase: metX (BG87_381).
* Succinate <=> Succinyl-CoA. ATP + Succinate + CoA <=> ADP + Orthophosphate + Succinyl-CoA (R00405, EC 6.2.1.5). Catalysed by succinyl-CoA synthetase alpha subunit: sucD (BG87_3249); succinyl-CoA synthetase beta subunit: sucC (BG87_3250).
* Succinate <=> Fumarate. Quinone + Succinate <=> Hydroquinone + Fumarate (R02164, EC 1.3.5.1). Catalysed by succinate dehydrogenase flavoprotein subunit: sdhA (BG87_3409); succinate dehydrogenase iron-sulfur subunit: BG87_3410, BG87_5487; succinate dehydrogenase cytochrome b subunit: sdhC (BG87_3407); succinate dehydrogenase membrane anchor subunit: sdhD (BG87_3408).
* Succinate <=> Succinyl-CoA. Succinyl-CoA + Acetate <=> Acetyl-CoA + Succinate (R10343, EC 2.8.3.18). Catalysed by succinyl-CoA:acetate CoA-transferase: BG87_4642.
* L-Threonine <=> Glycine. L-Threonine <=> Glycine + Acetaldehyde (R00751, EC 4.1.2.48). Catalysed by threonine aldolase: BG87_4887.
* L-Threonine <=> 2-Oxobutanoate. L-Threonine <=> 2-Oxobutanoate + Ammonia (R00996, EC 4.3.1.19). Catalysed by threonine dehydratase: psdht, ilvA.
* beta-Citronellol <=> (R)-(+)-Citronellal. beta-Citronellol + NAD+ <=> (R)-(+)-Citronellal + NADH + H+ (R10125, EC 1.1.1.-). Catalysed by citronellol/citronellal dehydrogenase: BG87_5415.
* Penicillin <=> 6-Aminopenicillanate. Penicillin + H2O <=> Carboxylate + 6-Aminopenicillanate (R02170, EC 3.5.1.11). Catalysed by penicillin G amidase: BG87_3265.
* Penicillin <=> Penicilloic acid. Penicillin + H2O <=> Penicilloic acid (R06363, EC 3.5.2.6). Catalysed by beta-lactamase class A: bla (BG87_4194).
* Fe-coproporphyrin III <=> Coproporphyrin III. Fe-coproporphyrin III + 2 H+ <=> Coproporphyrin III + Fe2+ (R11329, EC 4.99.1.9). Catalysed by protoporphyrin/coproporphyrin ferrochelatase: hemH.
* Aminofructose 6-phosphate <=> Iminoerythrose 4-phosphate. Aminofructose 6-phosphate + D-Ribose 5-phosphate <=> Iminoerythrose 4-phosphate + Sedoheptulose 7-phosphate (R06590, EC 2.2.1.1). Catalysed by transketolase: tkt, BG87_1871, BG87_1872.
* AMP <=> ADP. ATP + AMP <=> 2 ADP (R00127, EC 2.7.4.3). Catalysed by adenylate kinase: adk (BG87_3157).
* IMP <=> 1-(5'-Phosphoribosyl)-5-formamido-4-imidazolecarboxamide. IMP + H2O <=> 1-(5'-Phosphoribosyl)-5-formamido-4-imidazolecarboxamide (R01127, EC 3.5.4.10). Catalysed by phosphoribosylaminoimidazolecarboxamide formyltransferase / IMP cyclohydrolase: purH (BG87_1139).
* IMP <=> Xanthosine 5'-phosphate. IMP + NAD+ + H2O <=> Xanthosine 5'-phosphate + NADH + H+ (R01130, EC 1.1.1.205). Catalysed by IMP dehydrogenase: guaB (BG87_1965).
* Xanthosine 5'-phosphate <=> Xanthine. Xanthosine 5'-phosphate + Diphosphate <=> Xanthine + 5-Phospho-alpha-D-ribose 1-diphosphate (R02142, EC 2.4.2.8). Catalysed by hypoxanthine phosphoribosyltransferase: BG87_1041.
* Xanthosine 5'-phosphate <=> Xanthosine. Xanthosine 5'-phosphate + H2O <=> Xanthosine + Orthophosphate (R02719, EC 3.1.3.5). Catalysed by 5'/3'-nucleotidase: surE (BG87_2123).
* L-Asparagine <=> L-Aspartate. L-Asparagine + H2O <=> L-Aspartate + Ammonia (R00485, EC 3.5.1.1). Catalysed by L-asparaginase: BG87_2070; L-asparaginase / beta-aspartyl-peptidase: BG87_3855.
* Sulfate <=> Adenylyl sulfate. ATP + Sulfate <=> Diphosphate + Adenylyl sulfate (R00529, EC 2.7.7.4). Catalysed by sulfate adenylyltransferase subunit 1: cysN (BG87_3079); sulfate adenylyltransferase subunit 2: cysD (BG87_1877), cysD (BG87_3080).
* L-Asparagine <=> L-Aspartate. ATP + L-Aspartate + L-Glutamine + H2O <=> AMP + Diphosphate + L-Asparagine + L-Glutamate (R00578, EC 6.3.5.4). Catalysed by asparagine synthase (glutamine-hydrolysing): asnB (BG87_4493), asnB (BG87_5357).
* N-Acetylornithine <=> L-Ornithine. N-Acetylornithine + H2O <=> Acetate + L-Ornithine (R00669, EC 3.5.1.16). Catalysed by acetylornithine deacetylase: argE (BG87_1994).
* Ethanol <=> Acetaldehyde. Ethanol + NADP+ <=> Acetaldehyde + NADPH + H+ (R00746, EC 1.1.1.2). Catalysed by alcohol dehydrogenase (NADP+): BG87_386.
* Ethanol <=> Acetaldehyde. Ethanol + NAD+ <=> Acetaldehyde + NADH + H+ (R00754, EC 1.1.1.1). Catalysed by S-(hydroxymethyl)glutathione dehydrogenase / alcohol dehydrogenase: BG87_3210; alcohol dehydrogenase, propanol-preferring: adhA (BG87_5553), BG87_5585; alcohol dehydrogenase: BG87_2237.
* 5-Phosphoribosylamine <=> 5-Phospho-alpha-D-ribose 1-diphosphate. 5-Phosphoribosylamine + Diphosphate + L-Glutamate <=> L-Glutamine + 5-Phospho-alpha-D-ribose 1-diphosphate + H2O (R01072, EC 2.4.2.14). Catalysed by amidophosphoribosyltransferase: purF (BG87_3433).
* L-Leucine <=> 4-Methyl-2-oxopentanoate. L-Leucine + 2-Oxoglutarate <=> 4-Methyl-2-oxopentanoate + L-Glutamate (R01090, EC 2.6.1.42). Catalysed by branched-chain amino acid aminotransferase: ilvE.
* Butanoyl-CoA <=> Crotonoyl-CoA. Butanoyl-CoA + NAD+ <=> Crotonoyl-CoA + NADH + H+ (R01171, EC 1.3.1.44). Catalysed by enoyl-[acyl-carrier protein] reductase / trans-2-enoyl-CoA reductase (NAD+): BG87_2565.
* Butanoyl-CoA <=> Crotonoyl-CoA. Butanoyl-CoA + FAD <=> FADH2 + Crotonoyl-CoA (R01175, EC 1.3.8.7). Catalysed by acyl-CoA dehydrogenase: BG87_11, BG87_2263, BG87_2809, BG87_5416, BG87_5430, BG87_5646.
* alpha-D-Glucose <=> beta-D-Glucose (R01602, EC 5.1.3.3). Catalysed by aldose 1-epimerase: BG87_1075, BG87_2238.
* beta-D-Glucose <=> beta-D-Glucose 6-phosphate. ATP + beta-D-Glucose <=> ADP + beta-D-Glucose 6-phosphate (R01600, EC 2.7.1.2). Catalysed by glucokinase: glk.
* Apo-[acyl-carrier protein] <=> Acyl-carrier protein. CoA + Apo-[acyl-carrier protein] <=> Adenosine 3',5'-bisphosphate + Acyl-carrier protein (R01625, EC 2.7.8.7). Catalysed by holo-[acyl-carrier protein] synthase: acpS (BG87_1632).
* alpha-D-Glucose <=> alpha-D-Glucose 6-phosphate. ATP + alpha-D-Glucose <=> ADP + alpha-D-Glucose 6-phosphate (R01786, EC 2.7.1.2). Catalysed by glucokinase: glk.
* (S)-3-Hydroxybutanoyl-CoA <=> Acetoacetyl-CoA. (S)-3-Hydroxybutanoyl-CoA + NAD+ <=> Acetoacetyl-CoA + NADH + H+ (R01975, EC 1.1.1.35). Catalysed by 3-hydroxyacyl-CoA dehydrogenase / enoyl-CoA hydratase / 3-hydroxybutyryl-CoA epimerase: BG87_481.
* N-Acetylornithine <=> N-Acetyl-L-glutamate 5-semialdehyde. N-Acetylornithine + 2-Oxoglutarate <=> N-Acetyl-L-glutamate 5-semialdehyde + L-Glutamate (R02283, EC 2.6.1.11). Catalysed by acetylornithine/N-succinyldiaminopimelate aminotransferase: BG87_3104.
* Prunasin <=> Mandelonitrile. Prunasin + H2O <=> Mandelonitrile + D-Glucose (R02558, EC 3.2.1.21). Catalysed by beta-glucosidase: BG87_3467.
* Prunasin <=> Amygdalin. Prunasin + D-Glucose <=> Amygdalin + H2O (R02985, EC 3.2.1.21). Catalysed by beta-glucosidase: BG87_3467.
* (S)-3-Hydroxybutanoyl-CoA <=> Crotonoyl-CoA. (S)-3-Hydroxybutanoyl-CoA <=> Crotonoyl-CoA + H2O (R03026, EC 4.2.1.17). Catalysed by enoyl-CoA hydratase: BG87_987; 3-hydroxyacyl-CoA dehydrogenase / enoyl-CoA hydratase / 3-hydroxybutyryl-CoA epimerase: BG87_481.
* (S)-2-Methylbutanoyl-CoA <=> 2-Methylbut-2-enoyl-CoA. (S)-2-Methylbutanoyl-CoA + Acceptor <=> 2-Methylbut-2-enoyl-CoA + Reduced acceptor (R03172, EC 1.3.8.7). Catalysed by acyl-CoA dehydrogenase: BG87_11, BG87_2263, BG87_2809, BG87_5416, BG87_5430, BG87_5646.
* Links (S)-2-Methylbutanoyl-CoA and CoA. (S)-2-Methylbutanoyl-CoA + Enzyme N6-(dihydrolipoyl)lysine <=> CoA + [Dihydrolipoyllysine-residue (2-methylpropanoyl)transferase] S-(2-methylbutanoyl)dihydrolipoyllysine (R03174, EC 2.3.1.168). Catalysed by 2-oxoisovalerate dehydrogenase E2 component (dihydrolipoyl transacylase): bkdB (BG87_5046), BG87_5365.
* (S,S)-Butane-2,3-diol <=> (S)-Acetoin. (S,S)-Butane-2,3-diol + NAD+ <=> (S)-Acetoin + NADH + H+ (R03707, EC 1.1.1.76). Catalysed by meso-butanediol dehydrogenase / (S,S)-butanediol dehydrogenase / diacetyl reductase: BG87_490.
* 5-Phosphoribosylamine <=> 5'-Phosphoribosylglycinamide. ATP + 5-Phosphoribosylamine + Glycine <=> ADP + Orthophosphate + 5'-Phosphoribosylglycinamide (R04144, EC 6.3.4.13). Catalysed by phosphoribosylamine---glycine ligase: purD (BG87_2880).
* 5'-Phosphoribosylglycinamide <=> 5'-Phosphoribosyl-N-formylglycinamide. 10-Formyltetrahydrofolate + 5'-Phosphoribosylglycinamide <=> Tetrahydrofolate + 5'-Phosphoribosyl-N-formylglycinamide (R04325, EC 2.1.2.2). Catalysed by phosphoribosylglycinamide formyltransferase 1: purN (BG87_3123).
* 5'-Phosphoribosyl-N-formylglycinamide <=> 2-(Formamido)-N1-(5'-phosphoribosyl)acetamidine. ATP + 5'-Phosphoribosyl-N-formylglycinamide + L-Glutamine + H2O <=> ADP + Orthophosphate + 2-(Formamido)-N1-(5'-phosphoribosyl)acetamidine + L-Glutamate (R04463, EC 6.3.5.3). Catalysed by phosphoribosylformylglycinamidine synthase: purL (BG87_2039).
* 2-(Formamido)-N1-(5'-phosphoribosyl)acetamidine <=> Aminoimidazole ribotide. ATP + 2-(Formamido)-N1-(5'-phosphoribosyl)acetamidine <=> ADP + Orthophosphate + Aminoimidazole ribotide (R04208, EC 6.3.3.1). Catalysed by phosphoribosylformylglycinamidine cyclo-ligase: purM (BG87_1205).
* Aminoimidazole ribotide <=> 5-Carboxyamino-1-(5-phospho-D-ribosyl)imidazole. ATP + Aminoimidazole ribotide + HCO3- <=> ADP + Orthophosphate + 5-Carboxyamino-1-(5-phospho-D-ribosyl)imidazole (R07404, EC 6.3.4.18). Catalysed by 5-(carboxyamino)imidazole ribonucleotide synthase: purK (BG87_3228).
* 5-Carboxyamino-1-(5-phospho-D-ribosyl)imidazole <=> 1-(5-Phospho-D-ribosyl)-5-amino-4-imidazolecarboxylate (R07405, EC 5.4.99.18). Catalysed by 5-(carboxyamino)imidazole ribonucleotide mutase: purE (BG87_3229).
* 1-(5-Phospho-D-ribosyl)-5-amino-4-imidazolecarboxylate <=> 1-(5'-Phosphoribosyl)-5-amino-4-(N-succinocarboxamide)-imidazole. ATP + 1-(5-Phospho-D-ribosyl)-5-amino-4-imidazolecarboxylate + L-Aspartate <=> ADP + Orthophosphate + 1-(5'-Phosphoribosyl)-5-amino-4-(N-succinocarboxamide)-imidazole (R04591, EC 6.3.2.6). Catalysed by phosphoribosylaminoimidazole-succinocarboxamide synthase: purC (BG87_3230).
* 1-(5'-Phosphoribosyl)-5-amino-4-(N-succinocarboxamide)-imidazole <=> 1-(5'-Phosphoribosyl)-5-amino-4-imidazolecarboxamide. 1-(5'-Phosphoribosyl)-5-amino-4-(N-succinocarboxamide)-imidazole <=> Fumarate + 1-(5'-Phosphoribosyl)-5-amino-4-imidazolecarboxamide (R04559, EC 4.3.2.2). Catalysed by adenylosuccinate lyase: purB (BG87_1111).
* 1-(5'-Phosphoribosyl)-5-amino-4-imidazolecarboxamide <=> 1-(5'-Phosphoribosyl)-5-formamido-4-imidazolecarboxamide. 10-Formyltetrahydrofolate + 1-(5'-Phosphoribosyl)-5-amino-4-imidazolecarboxamide <=> Tetrahydrofolate + 1-(5'-Phosphoribosyl)-5-formamido-4-imidazolecarboxamide (R04560, EC 2.1.2.3). Catalysed by phosphoribosylaminoimidazolecarboxamide formyltransferase / IMP cyclohydrolase: purH.
* 5'-Phosphoribosylglycinamide <=> 5'-Phosphoribosyl-N-formylglycinamide. Formate + ATP + 5'-Phosphoribosylglycinamide <=> ADP + Orthophosphate + 5'-Phosphoribosyl-N-formylglycinamide (R06974, EC 6.3.1.21). Catalysed by phosphoribosylglycinamide formyltransferase 2: purT (BG87_2916).
* (2S,3S)-3-Hydroxy-2-methylbutanoyl-CoA <=> 2-Methylacetoacetyl-CoA. (2S,3S)-3-Hydroxy-2-methylbutanoyl-CoA + NAD+ <=> 2-Methylacetoacetyl-CoA + NADH + H+ (R04203, EC 1.1.1.35). Catalysed by 3-hydroxyacyl-CoA dehydrogenase / enoyl-CoA hydratase / 3-hydroxybutyryl-CoA epimerase: BG87_481.
* (2S,3S)-3-Hydroxy-2-methylbutanoyl-CoA <=> 2-Methylbut-2-enoyl-CoA. (2S,3S)-3-Hydroxy-2-methylbutanoyl-CoA <=> 2-Methylbut-2-enoyl-CoA + H2O (R04204, EC 4.2.1.17). Catalysed by enoyl-CoA hydratase: BG87_987; 3-hydroxyacyl-CoA dehydrogenase / enoyl-CoA hydratase / 3-hydroxybutyryl-CoA epimerase: BG87_481.
* 2-Octaprenyl-6-methoxy-1,4-benzoquinone <=> 2-Octaprenyl-3-methyl-6-methoxy-1,4-benzoquinone. 2-Octaprenyl-6-methoxy-1,4-benzoquinone + S-Adenosyl-L-methionine <=> 2-Octaprenyl-3-methyl-6-methoxy-1,4-benzoquinone + S-Adenosyl-L-homocysteine (R04990). Catalysed by demethylmenaquinone methyltransferase / 2-methoxy-6-polyprenyl-1,4-benzoquinol methylase: BG87_3339.
* 2-Octaprenyl-3-methyl-5-hydroxy-6-methoxy-1,4-benzoquinone <=> Ubiquinone-8. 2-Octaprenyl-3-methyl-5-hydroxy-6-methoxy-1,4-benzoquinone + S-Adenosyl-L-methionine <=> Ubiquinone-8 + S-Adenosyl-L-homocysteine (R05614, EC 2.1.1.64). Catalysed by 2-polyprenyl-6-hydroxyphenyl methylase / 3-demethylubiquinone-9 3-methyltransferase: ubiG.
* Diplopterol <=> Squalene. Squalene + H2O <=> Diplopterol (R07323, EC 4.2.1.129). Catalysed by squalene-hopene/tetraprenyl-beta-curcumene cyclase: shc (BG87_5103).
* dTDP-6-deoxy-beta-L-talose <=> dTDP-L-rhamnose (R10279, EC 5.1.3.25). Catalysed by dTDP-L-rhamnose 4-epimerase: BG87_1375.
* meso-2,3-Butanediol <=> (R)-Acetoin. meso-2,3-Butanediol + NAD+ <=> (R)-Acetoin + NADH + H+ (R10505, EC 1.1.1.-). Catalysed by meso-butanediol dehydrogenase / (S,S)-butanediol dehydrogenase / diacetyl reductase: BG87_490.
* UDP-glucose <=> D-Glucose 1-phosphate. UTP + D-Glucose 1-phosphate <=> Diphosphate + UDP-glucose (R00289, EC 2.7.7.9). Catalysed by UTP--glucose-1-phosphate uridylyltransferase: galU (BG87_1251), galU (BG87_2527), galU (BG87_3444).
* UDP-glucose <=> Amylose. UDP-glucose + Amylose <=> UDP + Amylose (R00292, EC 2.4.1.11). Catalysed by glycogen synthase: BG87_5679.
* D-Fructose <=> D-Fructose 6-phosphate. ATP + D-Fructose <=> ADP + D-Fructose 6-phosphate (R00760, EC 2.7.1.4). Catalysed by fructokinase: BG87_243, BG87_3203.
* UDP-glucose <=> alpha,alpha'-Trehalose 6-phosphate. UDP-glucose + alpha-D-Glucose 6-phosphate <=> UDP + alpha,alpha'-Trehalose 6-phosphate (R02737, EC 2.4.1.15). Catalysed by trehalose 6-phosphate synthase: otsA (BG87_1653), otsA (BG87_2997).
* alpha,alpha'-Trehalose 6-phosphate <=> alpha,alpha-Trehalose. alpha,alpha'-Trehalose 6-phosphate + H2O <=> alpha,alpha-Trehalose + Orthophosphate (R02778, EC 3.1.3.12). Catalysed by trehalose 6-phosphate phosphatase: otsB (BG87_1652).
* (S)-3-Methyl-2-oxopentanoic acid + Enzyme N6-(lipoyl)lysine <=> [Dihydrolipoyllysine-residue (2-methylpropanoyl)transferase] S-(2-methylbutanoyl)dihydrolipoyllysine + CO2 (R04225, EC 1.2.4.4). Catalysed by 2-oxoisovalerate dehydrogenase E1 component subunit alpha: bkdA1 (BG87_5048), pdhA (BG87_5362); 2-oxoisovalerate dehydrogenase E1 component subunit beta: bkdA2 (BG87_5047), BG87_5363.
* Prephytoene diphosphate <=> all-trans-Phytoene + Diphosphate (R07270, EC 2.5.1.32). Catalysed by 15-cis-phytoene synthase: hpnD.
* Enzyme N6-(dihydrolipoyl)lysine + NAD+ <=> Enzyme N6-(lipoyl)lysine + NADH + H+ (R07618, EC 1.8.1.4). Catalysed by dihydrolipoyl dehydrogenase: lpdA.
* (2E)-3-(4-Hydroxyphenyl)-2-isocyanoprop-2-enoate <=> Paerucumarin (R12884). Catalysed by paerucumarin biosynthesis protein PvcC: BG87_5356.

Other genes on the map:
* plsX (BG87_1614): fatty acid/phospholipid synthesis protein PlsX [K03621; EC 2.3.1.274]
* BG87_3204: short chain dehydrogenase family protein [K08261; EC 1.1.99.21, 1.1.99.22]
* BG87_2317: FAD-NAD(P)-binding family protein [K10531; EC 1.14.13.195, 1.14.13.196]
* BG87_5355: taurine catabolism dioxygenase TauD, TfdA family protein [K22874; EC 1.14.20.9, 1.14.20.10]
* pvcA (BG87_5354): paerucumarin biosynthesis protein PvcA [K22952; EC 4.1.99.24]
* BG87_1710: 2-(all-trans-polyprenyl)phenol 6-hydroxylase (prephenate) accessory factor UbiT [K24843]

Modules complete in this genome:
* Valine/isoleucine biosynthesis, pyruvate => valine / 2-oxobutanoate => isoleucine (M00019)
* Shikimate pathway, phosphoenolpyruvate + erythrose-4P => chorismate (M00022)
* Tryptophan biosynthesis, chorismate => tryptophan (M00023)
* Phenylalanine biosynthesis, chorismate => phenylpyruvate => phenylalanine (M00024)
* Histidine biosynthesis, PRPP => histidine (M00026)
* Glyoxylate cycle (M00012)
* Ubiquinone biosynthesis, prokaryotes, chorismate (+ polyprenyl-PP) => ubiquinol (M00117)
* Pantothenate biosynthesis, valine/L-aspartate => pantothenate (M00119)
* Threonine biosynthesis, aspartate => homoserine => threonine (M00018)
* Heme biosynthesis, plants and bacteria, glutamate => heme (M00121)
* Leucine biosynthesis, 2-oxoisovalerate => 2-oxoisocaproate (M00432)
* dTDP-L-Rha biosynthesis, Glc-1P => dTDP-L-Rha (M00793)
* Ubiquinone biosynthesis, O2-independent, prokaryotes, chorismate (+ polyprenyl-PP) => ubiquinol (M00989)
